Pathway: Microbial metabolism in diverse environments - Flagellimonas oceani (part 2 of 2)
KEGG pathway mut01120
Organism: Flagellimonas oceani (Prokaryotes > Bacteria > Bacteroidota > Flagellimonas)
The steps and any description are KEGG's general ones. This genome's genes are matched to them by orthology.

## Further reactions
Fumarate + Acetoacetate <=> 4-Fumarylacetoacetate. Acetoacetate + Fumarate <=> 4-Fumarylacetoacetate + H2O (R01364, EC 3.7.1.2). Catalysed by fumarylacetoacetase: fahA (GVT53_20560).
Pyruvate <=> Phosphoenolpyruvate. ATP + Pyruvate <=> ADP + Phosphoenolpyruvate (R00200, EC 2.7.1.40). Catalysed by pyruvate kinase: pyk (GVT53_16350).
Pyruvate <=> Acetyl-CoA. Pyruvate + CoA + NAD+ <=> Acetyl-CoA + CO2 + NADH + H+ (R00209, EC 1.2.1.104). Catalysed by pyruvate dehydrogenase E1 component subunit alpha: pdhA (GVT53_13855); pyruvate dehydrogenase E1 component subunit beta: GVT53_00300; dihydrolipoyl dehydrogenase: lpdA (GVT53_03385), lpdA (GVT53_08245); pyruvate dehydrogenase E2 component (dihydrolipoyllysine-residue acetyltransferase): GVT53_13850.
Succinate semialdehyde <=> Succinate. Succinate semialdehyde + NAD+ + H2O <=> Succinate + NADH + H+ (R00713, EC 1.2.1.16). Catalysed by succinate-semialdehyde dehydrogenase / glutarate-semialdehyde dehydrogenase: GVT53_04210.
Succinate semialdehyde <=> Succinate. Succinate semialdehyde + NADP+ + H2O <=> Succinate + NADPH + H+ (R00714, EC 1.2.1.16, 1.2.1.79). Catalysed by succinate-semialdehyde dehydrogenase / glutarate-semialdehyde dehydrogenase: GVT53_04210.
(S)-3-Hydroxybutanoyl-CoA <=> Acetoacetyl-CoA. (S)-3-Hydroxybutanoyl-CoA + NADP+ <=> Acetoacetyl-CoA + NADPH + H+ (R01976, EC 1.1.1.157). Catalysed by 3-hydroxybutyryl-CoA dehydrogenase: GVT53_08660.
L-Glutamate <=> L-Glutamine. 2 L-Glutamate + NADP+ <=> L-Glutamine + 2-Oxoglutarate + NADPH + H+ (R00114, EC 1.4.1.13). Catalysed by glutamate synthase (NADPH) large chain: gltB; glutamate synthase (NADPH) small chain: GVT53_14210.
2-Oxoglutarate <=> Succinyl-CoA. 2-Oxoglutarate + CoA + NAD+ <=> Succinyl-CoA + CO2 + NADH + H+ (R08549, EC 1.2.1.105). Catalysed by 2-oxoglutarate dehydrogenase E1 component: GVT53_20420; dihydrolipoyl dehydrogenase: lpdA; 2-oxoglutarate dehydrogenase E2 component (dihydrolipoamide succinyltransferase): GVT53_01905, odhB (GVT53_20425).
L-Glutamate <=> L-Glutamyl-tRNA(Glu). tRNA(Glu) + L-Glutamate + ATP <=> L-Glutamyl-tRNA(Glu) + Diphosphate + AMP (R05578, EC 6.1.1.17). Catalysed by glutamyl-tRNA synthetase: GVT53_17305.
L-Glutamyl-tRNA(Glu) <=> (S)-4-Amino-5-oxopentanoate. L-Glutamyl-tRNA(Glu) + NADPH + H+ <=> (S)-4-Amino-5-oxopentanoate + tRNA(Glu) + NADP+ (R04109, EC 1.2.1.70). Catalysed by glutamyl-tRNA reductase: hemA (GVT53_18085).
(S)-4-Amino-5-oxopentanoate <=> 5-Aminolevulinate. 5-Aminolevulinate <=> (S)-4-Amino-5-oxopentanoate (R02272, EC 5.4.3.8). Catalysed by glutamate-1-semialdehyde 2,1-aminomutase: hemL (GVT53_14440).
5-Aminolevulinate <=> Porphobilinogen. 2 5-Aminolevulinate <=> Porphobilinogen + 2 H2O (R00036, EC 4.2.1.24). Catalysed by porphobilinogen synthase: hemB (GVT53_18050).
Porphobilinogen <=> Hydroxymethylbilane. 4 Porphobilinogen + H2O <=> Hydroxymethylbilane + 4 Ammonia (R00084, EC 2.5.1.61). Catalysed by hydroxymethylbilane synthase: hemC (GVT53_18080).
Hydroxymethylbilane <=> Uroporphyrinogen III. Hydroxymethylbilane <=> Uroporphyrinogen III + H2O (R03165, EC 4.2.1.75). Catalysed by uroporphyrinogen-III synthase: GVT53_15395, GVT53_18075.
Uroporphyrinogen III <=> Precorrin 2. 2 S-Adenosyl-L-methionine + Uroporphyrinogen III <=> 2 S-Adenosyl-L-homocysteine + Precorrin 2 (R03194, EC 2.1.1.107). Catalysed by uroporphyrin-III C-methyltransferase: cobA (GVT53_00395), cobA (GVT53_04735).
3-Phospho-D-glycerate <=> 3-Phosphonooxypyruvate. 3-Phospho-D-glycerate + NAD+ <=> 3-Phosphonooxypyruvate + NADH + H+ (R01513, EC 1.1.1.95). Catalysed by D-3-phosphoglycerate dehydrogenase / 2-oxoglutarate reductase: GVT53_07190, serA (GVT53_09020), GVT53_19030.
D-Glyceraldehyde 3-phosphate <=> 3-Phospho-D-glycerate. D-Glyceraldehyde 3-phosphate + NADP+ + H2O <=> 3-Phospho-D-glycerate + NADPH + H+ (R01058, EC 1.2.1.9). Catalysed by glyceraldehyde-3-phosphate dehydrogenase (NADP+): GVT53_08145.
D-Ribose 5-phosphate <=> 5-Phospho-alpha-D-ribose 1-diphosphate. ATP + D-Ribose 5-phosphate <=> AMP + 5-Phospho-alpha-D-ribose 1-diphosphate (R01049, EC 2.7.6.1). Catalysed by ribose-phosphate pyrophosphokinase: GVT53_06105, GVT53_19100.
D-Lysine <=> 6-Amino-2-oxohexanoate. D-Lysine + 2-Oxo acid <=> 6-Amino-2-oxohexanoate + D-Amino acid (R02851, EC 2.6.1.21). Catalysed by D-alanine transaminase: GVT53_05535.
L-Serine <=> O-Acetyl-L-serine. L-Serine + Acetyl-CoA <=> O-Acetyl-L-serine + CoA (R00586, EC 2.3.1.30). Catalysed by serine O-acetyltransferase: GVT53_05760, GVT53_07455.
L-Serine <=> 5,10-Methylenetetrahydromethanopterin. L-Serine + 5,6,7,8-Tetrahydromethanopterin <=> 5,10-Methylenetetrahydromethanopterin + Glycine + H2O (R09099, EC 2.1.2.1). Catalysed by glycine hydroxymethyltransferase: GVT53_08565.
2-Phospho-D-glycerate <=> 3-Phospho-D-glycerate (R01518, EC 5.4.2.11, 5.4.2.12). Catalysed by 2,3-bisphosphoglycerate-dependent phosphoglycerate mutase: GVT53_12510; 2,3-bisphosphoglycerate-independent phosphoglycerate mutase: GVT53_01200.
alpha-D-Glucose 6-phosphate <=> beta-D-Fructose 6-phosphate (R02740, EC 5.3.1.9). Catalysed by glucose-6-phosphate isomerase: pgi.
Homogentisate <=> 4-Maleylacetoacetate. Homogentisate + Oxygen <=> 4-Maleylacetoacetate (R02519, EC 1.13.11.5). Catalysed by homogentisate 1,2-dioxygenase: GVT53_20565.
D-Gluconic acid <=> 6-Phospho-D-gluconate. ATP + D-Gluconic acid <=> ADP + 6-Phospho-D-gluconate (R01737, EC 2.7.1.12). Catalysed by gluconokinase: GVT53_08690.
2-Dehydro-3-deoxy-D-gluconate <=> (4S)-4,6-Dihydroxy-2,5-dioxohexanoate. 2-Dehydro-3-deoxy-D-gluconate + NAD+ <=> (4S)-4,6-Dihydroxy-2,5-dioxohexanoate + NADH + H+ (R01542, EC 1.1.1.127). Catalysed by 2-dehydro-3-deoxy-D-gluconate 5-dehydrogenase: GVT53_05720.
L-Aspartate 4-semialdehyde <=> (2S,4S)-4-Hydroxy-2,3,4,5-tetrahydrodipicolinate. L-Aspartate 4-semialdehyde + Pyruvate <=> (2S,4S)-4-Hydroxy-2,3,4,5-tetrahydrodipicolinate + H2O (R10147, EC 4.3.3.7). Catalysed by 4-hydroxy-tetrahydrodipicolinate synthase: GVT53_08750.
3-Hydroxypimeloyl-CoA <=> 3-Oxopimeloyl-CoA. 3-Hydroxypimeloyl-CoA + NAD+ <=> 3-Oxopimeloyl-CoA + NADH + H+ (R05305, EC 1.1.1.35). Catalysed by 3-hydroxyacyl-CoA dehydrogenase: GVT53_09420.
3-Oxopimeloyl-CoA <=> Glutaryl-CoA. 3-Oxopimeloyl-CoA + CoA <=> Glutaryl-CoA + Acetyl-CoA (R05586, EC 2.3.1.16). Catalysed by acetyl-CoA acyltransferase: GVT53_09430.
Ammonia <=> L-Glutamine. ATP + L-Glutamate + Ammonia <=> ADP + Orthophosphate + L-Glutamine (R00253, EC 6.3.1.2). Catalysed by glutamine synthetase: GVT53_11850, GVT53_11855.
Acrylic acid <=> Acrylamide. Acrylic acid + Ammonia <=> Acrylamide + H2O (R05551, EC 3.5.1.4). Catalysed by amidase: GVT53_01950.
3'-Phosphoadenylyl sulfate <=> Adenylyl sulfate. 3'-Phosphoadenylyl sulfate + H2O <=> Adenylyl sulfate + Orthophosphate (R00508, EC 3.1.3.7). Catalysed by bifunctional oligoribonuclease and PAP phosphatase NrnA: GVT53_11010.
O-Succinyl-L-homoserine + Hydrogen sulfide <=> L-Homocysteine + Succinate (R01288, EC 2.5.1.-). Catalysed by O-succinylhomoserine sulfhydrylase: GVT53_00360.
UDP-glucose <=> UDP-glucuronate. UDP-glucose + H2O + 2 NAD+ <=> UDP-glucuronate + 2 NADH + 2 H+ (R00286, EC 1.1.1.22). Catalysed by UDPglucose 6-dehydrogenase: GVT53_05790.
(R)-Lactate <=> Pyruvate. (R)-Lactate + NAD+ <=> Pyruvate + NADH + H+ (R00704, EC 1.1.1.28). Catalysed by D-lactate dehydrogenase: GVT53_06135, GVT53_12380.
D-Fructose 1-phosphate <=> Glycerone phosphate. D-Fructose 1-phosphate <=> Glycerone phosphate + D-Glyceraldehyde (R02568, EC 4.1.2.13). Catalysed by fructose-bisphosphate aldolase, class II: fbaA, GVT53_10565; fructose-bisphosphate aldolase, class I: GVT53_06150, GVT53_12325.
D-Glucose 1-phosphate <=> alpha-D-Glucose. D-Glucose 1-phosphate + H2O <=> alpha-D-Glucose + Orthophosphate (R00947, EC 3.1.3.10). Catalysed by glucose-1-phosphatase: GVT53_08805.
alpha-D-Glucose <=> beta-D-Glucose (R01602, EC 5.1.3.3). Catalysed by aldose 1-epimerase: GVT53_13205.
D-Glucono-1,5-lactone <=> D-Gluconic acid. D-Glucono-1,5-lactone + H2O <=> D-Gluconic acid (R01519, EC 3.1.1.17). Catalysed by gluconolactonase: GVT53_07990, GVT53_12970.
beta-D-Glucose <=> beta-D-Glucose 6-phosphate. ATP + beta-D-Glucose <=> ADP + beta-D-Glucose 6-phosphate (R01600, EC 2.7.1.2). Catalysed by glucokinase: GVT53_12540, GVT53_19420, GVT53_20350.
beta-D-Glucose <=> beta-D-Glucose 6-phosphate. Polyphosphate + beta-D-Glucose <=> Polyphosphate + beta-D-Glucose 6-phosphate (R02187, EC 2.7.1.63). Catalysed by polyphosphate glucokinase: GVT53_12840.
alpha-D-Glucose <=> alpha-D-Glucose 6-phosphate. ATP + alpha-D-Glucose <=> ADP + alpha-D-Glucose 6-phosphate (R01786, EC 2.7.1.2). Catalysed by glucokinase: GVT53_12540, GVT53_19420, GVT53_20350.
alpha-D-Glucose <=> alpha-D-Glucose 6-phosphate. Polyphosphate + alpha-D-Glucose <=> Polyphosphate + alpha-D-Glucose 6-phosphate (R02189, EC 2.7.1.63). Catalysed by polyphosphate glucokinase: GVT53_12840.
D-Glucose 1-phosphate <=> alpha-D-Glucose 6-phosphate (R00959, EC 5.4.2.2). Catalysed by phosphoglucomutase: GVT53_09360, GVT53_12415.
myo-Inositol <=> 2,4,6/3,5-Pentahydroxycyclohexanone. myo-Inositol + NAD+ <=> 2,4,6/3,5-Pentahydroxycyclohexanone + NADH + H+ (R01183, EC 1.1.1.18). Catalysed by myo-inositol 2-dehydrogenase / D-chiro-inositol 1-dehydrogenase: iolG (GVT53_10530).
2,4,6/3,5-Pentahydroxycyclohexanone <=> 3D-3,5/4-Trihydroxycyclohexane-1,2-dione. 2,4,6/3,5-Pentahydroxycyclohexanone <=> 3D-3,5/4-Trihydroxycyclohexane-1,2-dione + H2O (R02782, EC 4.2.1.44). Catalysed by inosose dehydratase: GVT53_10535.
3D-3,5/4-Trihydroxycyclohexane-1,2-dione <=> 5-Deoxy-D-glucuronate. 3D-3,5/4-Trihydroxycyclohexane-1,2-dione + H2O <=> 5-Deoxy-D-glucuronate (R08603, EC 3.7.1.22). Catalysed by 3D-(3,5/4)-trihydroxycyclohexane-1,2-dione acylhydrolase (decyclizing): iolD (GVT53_10550).
5-Deoxy-D-glucuronate <=> 2-Deoxy-5-keto-D-gluconic acid (R08503, EC 5.3.1.30). Catalysed by 5-deoxy-glucuronate isomerase: iolB (GVT53_10560).
2-Deoxy-5-keto-D-gluconic acid <=> 2-Deoxy-5-keto-D-gluconic acid 6-phosphate. 2-Deoxy-5-keto-D-gluconic acid + ATP <=> 2-Deoxy-5-keto-D-gluconic acid 6-phosphate + ADP (R05661, EC 2.7.1.92). Catalysed by 5-dehydro-2-deoxygluconokinase: iolC (GVT53_10555).
D-Glucuronate <=> D-Fructuronate (R01482, EC 5.3.1.12). Catalysed by glucuronate isomerase: uxaC.
Pyridoxamine <=> Pyridoxal. Pyridoxamine + H2O + Oxygen <=> Pyridoxal + Ammonia + Hydrogen peroxide (R01710, EC 1.4.3.5). Catalysed by pyridoxamine 5'-phosphate oxidase: pdxH (GVT53_03505).
Pyridoxine <=> Pyridoxal. Pyridoxine + Oxygen <=> Pyridoxal + Hydrogen peroxide (R01711, EC 1.4.3.5). Catalysed by pyridoxamine 5'-phosphate oxidase: pdxH.
L-Homoserine <=> O-Phospho-L-homoserine. ATP + L-Homoserine <=> ADP + O-Phospho-L-homoserine (R01771, EC 2.7.1.39). Catalysed by homoserine kinase: GVT53_03610.
O-Phospho-L-homoserine <=> L-Threonine. O-Phospho-L-homoserine + H2O <=> L-Threonine + Orthophosphate (R01466, EC 4.2.3.1). Catalysed by threonine synthase: thrC (GVT53_03605).
L-Threonine <=> Glycine. L-Threonine <=> Glycine + Acetaldehyde (R00751, EC 4.1.2.48). Catalysed by threonine aldolase: GVT53_06895.
L-Homoserine <=> L-Aspartate 4-semialdehyde. L-Homoserine + NAD+ <=> L-Aspartate 4-semialdehyde + NADH + H+ (R01773, EC 1.1.1.3). Catalysed by bifunctional aspartokinase / homoserine dehydrogenase 1: thrA.
L-Homoserine <=> L-Aspartate 4-semialdehyde. L-Homoserine + NADP+ <=> L-Aspartate 4-semialdehyde + NADPH + H+ (R01775, EC 1.1.1.3). Catalysed by bifunctional aspartokinase / homoserine dehydrogenase 1: thrA.
epsilon-Caprolactone <=> 6-Hydroxyhexanoic acid. epsilon-Caprolactone + H2O <=> 6-Hydroxyhexanoic acid (R03751, EC 3.1.1.17). Catalysed by gluconolactonase: GVT53_07990, GVT53_12970.
LL-2,6-Diaminoheptanedioate <=> meso-2,6-Diaminoheptanedioate (R02735, EC 5.1.1.7). Catalysed by diaminopimelate epimerase: GVT53_08855.
meso-2,6-Diaminoheptanedioate <=> L-Lysine. meso-2,6-Diaminoheptanedioate <=> L-Lysine + CO2 (R00451, EC 4.1.1.20). Catalysed by diaminopimelate decarboxylase: lysA (GVT53_11455).
D-Allose 6-phosphate <=> D-Allulose 6-phosphate (R09030, EC 5.3.1.6). Catalysed by ribose 5-phosphate isomerase B: rpiB.
3-Hydroxy-3-(4-methylpent-3-en-1-yl)glutaryl-CoA <=> 7-Methyl-3-oxo-6-octenoyl-CoA. 3-Hydroxy-3-(4-methylpent-3-en-1-yl)glutaryl-CoA <=> 7-Methyl-3-oxo-6-octenoyl-CoA + Acetate (R08090, EC 4.1.3.4). Catalysed by hydroxymethylglutaryl-CoA lyase: GVT53_11480.
7-Methyl-3-oxo-6-octenoyl-CoA <=> 5-Methylhex-4-enoyl-CoA + Acetyl-CoA. 7-Methyl-3-oxo-6-octenoyl-CoA + CoA <=> 5-Methylhex-4-enoyl-CoA + Acetyl-CoA (R08091, EC 2.3.1.16). Catalysed by acetyl-CoA acyltransferase: GVT53_09430.
5-Methyl-3-oxo-4-hexenoyl-CoA <=> 3-Methylcrotonyl-CoA. 5-Methyl-3-oxo-4-hexenoyl-CoA + CoA <=> 3-Methylcrotonyl-CoA + Acetyl-CoA (R08095, EC 2.3.1.16). Catalysed by acetyl-CoA acyltransferase: GVT53_09430.
O-Phospho-L-serine <=> 3-Phosphonooxypyruvate. O-Phospho-L-serine + 2-Oxoglutarate <=> 3-Phosphonooxypyruvate + L-Glutamate (R04173, EC 2.6.1.52). Catalysed by phosphoserine aminotransferase: serC (GVT53_07195).
2,3,4,5-Tetrahydrodipicolinate <=> (2S,4S)-4-Hydroxy-2,3,4,5-tetrahydrodipicolinate. 2,3,4,5-Tetrahydrodipicolinate + NAD+ + H2O <=> (2S,4S)-4-Hydroxy-2,3,4,5-tetrahydrodipicolinate + NADH + H+ (R04198, EC 1.17.1.8). Catalysed by 4-hydroxy-tetrahydrodipicolinate reductase: dapB (GVT53_10930).
2,3,4,5-Tetrahydrodipicolinate <=> (2S,4S)-4-Hydroxy-2,3,4,5-tetrahydrodipicolinate. 2,3,4,5-Tetrahydrodipicolinate + NADP+ + H2O <=> (2S,4S)-4-Hydroxy-2,3,4,5-tetrahydrodipicolinate + NADPH + H+ (R04199, EC 1.17.1.8). Catalysed by 4-hydroxy-tetrahydrodipicolinate reductase: dapB.
2,3,4,5-Tetrahydrodipicolinate <=> N-Succinyl-2-L-amino-6-oxoheptanedioate. Succinyl-CoA + 2,3,4,5-Tetrahydrodipicolinate + H2O <=> CoA + N-Succinyl-2-L-amino-6-oxoheptanedioate (R04365, EC 2.3.1.117). Catalysed by 2,3,4,5-tetrahydropyridine-2,6-dicarboxylate N-succinyltransferase: GVT53_11355.
N-Succinyl-LL-2,6-diaminoheptanedioate <=> N-Succinyl-2-L-amino-6-oxoheptanedioate. N-Succinyl-LL-2,6-diaminoheptanedioate + 2-Oxoglutarate <=> N-Succinyl-2-L-amino-6-oxoheptanedioate + L-Glutamate (R04475, EC 2.6.1.17). Catalysed by acetylornithine/N-succinyldiaminopimelate aminotransferase: GVT53_11085, GVT53_15065.
Chloroacetaldehyde <=> Chloroacetic acid. Chloroacetaldehyde + NAD+ + H2O <=> Chloroacetic acid + NADH + H+ (R05286, EC 1.2.1.3). Catalysed by aldehyde dehydrogenase (NAD+): GVT53_07630.
trans-3-Chloroallyl aldehyde <=> trans-3-Chloroacrylic acid. trans-3-Chloroallyl aldehyde + H2O <=> trans-3-Chloroacrylic acid + 2 H+ (R05237, EC 1.2.1.3). Catalysed by aldehyde dehydrogenase (NAD+): GVT53_07630.
cis-3-Chloroallyl aldehyde <=> cis-3-Chloroacrylic acid. cis-3-Chloroallyl aldehyde + H2O <=> cis-3-Chloroacrylic acid + 2 H+ (R05238, EC 1.2.1.3). Catalysed by aldehyde dehydrogenase (NAD+): GVT53_07630.
Benzoylacetyl-CoA <=> Benzoyl-CoA. Benzoylacetyl-CoA + CoA <=> Benzoyl-CoA + Acetyl-CoA (R05506, EC 2.3.1.16). Catalysed by acetyl-CoA acyltransferase: GVT53_09430.
D-Mannonate <=> 2-Dehydro-3-deoxy-D-gluconate. D-Mannonate <=> 2-Dehydro-3-deoxy-D-gluconate + H2O (R05606, EC 4.2.1.8). Catalysed by mannonate dehydratase: uxuA (GVT53_05430), uxuA (GVT53_14060).
2-Phenylacetamide <=> Phenylacetic acid. 2-Phenylacetamide + H2O <=> Phenylacetic acid + Ammonia (R02540, EC 3.5.1.4). Catalysed by amidase: GVT53_01950.
Benzamide <=> Benzoate. Benzamide + H2O <=> Benzoate + Ammonia (R05590, EC 3.5.1.4). Catalysed by amidase: GVT53_01950.
Trinitrotoluene <=> 4-Hydroxylamino-2,6-dinitrotoluene. Trinitrotoluene + 2 NADPH + 2 H+ <=> 4-Hydroxylamino-2,6-dinitrotoluene + 2 NADP+ + H2O (R08014, EC 1.-.-.-). Catalysed by N-ethylmaleimide reductase: GVT53_02340.
Trinitrotoluene <=> 4-Hydroxylamino-2,6-dinitrotoluene. Trinitrotoluene + 2 NADH + 2 H+ <=> 4-Hydroxylamino-2,6-dinitrotoluene + 2 NAD+ + H2O (R08017, EC 1.-.-.-). Catalysed by N-ethylmaleimide reductase: GVT53_02340.
Trinitrotoluene <=> 2-Hydroxylamino-4,6-dinitrotoluene. Trinitrotoluene + 2 NADH + 2 H+ <=> 2-Hydroxylamino-4,6-dinitrotoluene + 2 NAD+ + H2O (R08042, EC 1.-.-.-). Catalysed by N-ethylmaleimide reductase: GVT53_02340.
1D-chiro-Inositol <=> 1-Keto-D-chiro-inositol. 1D-chiro-Inositol + NAD+ <=> 1-Keto-D-chiro-inositol + NADH + H+ (R09951, EC 1.1.1.369). Catalysed by myo-inositol 2-dehydrogenase / D-chiro-inositol 1-dehydrogenase: iolG.
scyllo-Inositol <=> 2,4,6/3,5-Pentahydroxycyclohexanone. scyllo-Inositol + NADP+ <=> 2,4,6/3,5-Pentahydroxycyclohexanone + NADPH + H+ (R09954, EC 1.1.1.-). Catalysed by scyllo-inositol 2-dehydrogenase (NADP+): GVT53_06830.
2-Aminoethylphosphonate <=> Phosphonoacetaldehyde. 2-Aminoethylphosphonate + Oxygen + H2O <=> Phosphonoacetaldehyde + Ammonia + Hydrogen peroxide (R13389, EC 1.5.3.27). Catalysed by 2-(methylaminoethyl)phosphonate oxidase: GVT53_18630.
3,24-Dioxocholest-4-en-26-oyl-CoA <=> 3-Oxochol-4-en-24-oyl-CoA. 3,24-Dioxocholest-4-en-26-oyl-CoA + CoA <=> 3-Oxochol-4-en-24-oyl-CoA + Propanoyl-CoA (R13467, EC 2.3.1.16). Catalysed by acetyl-CoA acyltransferase: GVT53_09430.
3,22-Dioxochol-4-en-24-oyl-CoA <=> 3-Oxopregnene-20-carboxyl-CoA. 3,22-Dioxochol-4-en-24-oyl-CoA + CoA <=> 3-Oxopregnene-20-carboxyl-CoA + Acetyl-CoA (R13471, EC 2.3.1.16). Catalysed by acetyl-CoA acyltransferase: GVT53_09430.
3-[(3aS,4S,5R,7aS)-5-Hydroxy-7a-methyl-1-oxooctahydro-1H-inden-4-yl]-3-oxopropanoyl-CoA <=> (3aS,4S,5R,7aS)-5-Hydroxy-7a-methyl-1-oxooctahydro-1H-indene-4-carboxyl-CoA + Acetyl-CoA. 3-[(3aS,4S,5R,7aS)-5-Hydroxy-7a-methyl-1-oxooctahydro-1H-inden-4-yl]-3-oxopropanoyl-CoA + CoA <=> (3aS,4S,5R,7aS)-5-Hydroxy-7a-methyl-1-oxooctahydro-1H-indene-4-carboxyl-CoA + Acetyl-CoA (R13479, EC 2.3.1.16). Catalysed by acetyl-CoA acyltransferase: GVT53_09430.
9-Carboxy-6-methyl-3,7-dioxononanoyl-CoA <=> 7-Carboxy-4-methyl-5-oxoheptanoyl-CoA. 9-Carboxy-6-methyl-3,7-dioxononanoyl-CoA + CoA <=> 7-Carboxy-4-methyl-5-oxoheptanoyl-CoA + Acetyl-CoA (R13483, EC 2.3.1.16). Catalysed by acetyl-CoA acyltransferase: GVT53_09430.

## Other genes on the map
GVT53_13695: cupin domain-containing protein [K26933; EC 4.2.99.25]

## Modules complete in this genome
Pentose phosphate pathway (Pentose phosphate cycle) (M00004)
Pentose phosphate pathway, oxidative phase, glucose-6P => ribulose-5P (M00006)
Pentose phosphate pathway, non-oxidative phase, fructose-6P => ribose-5P (M00007)
CAM (Crassulacean acid metabolism), dark (M00168)
